One subsystem of Path2Models BMID000000141543, a genome-scale metabolic model of Pelodictyon luteolum (strain DSM 273): 25 reactions and 44 genes.
The model assigns no subsystems; reactions are grouped by the KEGG pathway of their KEGG reaction, so a group may be only a fragment of its pathway. Arrows are two-way because the pipeline did not curate directions.

1. 10-Formyltetrahydrofolate:L-methionyl-tRNA N-formyltransferase, EC 2.1.2.9
   (6S)-5,6,7,8-tetrahydrofolate + N-formylmethionyl-tRNA(fMet) ⇌ 10-formyltetrahydrofolate(2-) + Met-tRNA(Met)  (intracellular)
   Genes: Plut_1472

2. L-Methionine:tRNAMet ligase (AMP-forming), EC 6.1.1.10
   H(+) + diphosphate(3-) + AMP + Met-tRNA(Met) ⇌ ATP + L-methionine zwitterion + tRNA(Met)  (intracellular)
   Genes: Plut_1186 or MetaCyc_GHDM_1194_MONOMER

3. L-Cysteine:tRNA(Cys) ligase (AMP-forming), EC 6.1.1.16
   H(+) + ATP + L-cysteine zwitterion + tRNA(Cys) ⇌ diphosphate(3-) + AMP + L-cysteinyl-tRNA(Cys)  (intracellular)
   Genes: Plut_0211 or MetaCyc_GHDM_221_MONOMER

4. L-glutamate:tRNA(Glu) ligase (AMP-forming), EC 6.1.1.17, 6.1.1.24
   ATP + L-glutamate + tRNA(Glu) ⇌ diphosphate(3-) + AMP + L-glutamyl-tRNA(Glu)  (intracellular)
   Genes: Plut_1721 or MetaCyc_GHDM_1727_MONOMER

5. Glu-tRNA(Gln):L-glutamine amido-ligase(ADP-forming), EC 6.3.5.7
   H2O + ATP + L-glutamine zwitterion + L-glutamyl-tRNA(Glu) ⇌ 2 H(+) + ADP + L-glutamate + Gln-tRNA(Gln) + phosphate  (intracellular)
   Genes: Plut_0163 or Plut_0337 or Plut_1749 or MetaCyc_GHDM_174_MONOMER or MetaCyc_GHDM_348_MONOMER

6. L-Glutamine:tRNA(Gln) ligase (AMP-forming), EC 6.1.1.18
   H(+) + diphosphate(3-) + AMP + Gln-tRNA(Gln) ⇌ ATP + L-glutamine zwitterion + tRNA(Gln)  (intracellular)

7. Asp-tRNA(Asn):L-glutamine amido-ligase (ADP-forming), EC 6.3.5.6
   H2O + ATP + L-glutamine zwitterion + L-aspartyl-tRNA(Asn) ⇌ 2 H(+) + ADP + L-glutamate + Asn-tRNA(Asn) + phosphate  (intracellular)
   Genes: Plut_0163 or Plut_0337 or Plut_1749

8. L-Asparagine:tRNA(Asn) ligase (AMP-forming), EC 6.1.1.22
   H(+) + diphosphate(3-) + AMP + Asn-tRNA(Asn) ⇌ L-asparagine zwitterion + ATP + tRNA(Asn)  (intracellular)

9. L-Glutamate:tRNA(Gln) ligase (AMP-forming), EC 6.1.1.24
   H(+) + ATP + tRNA(Gln) + L-glutamate ⇌ diphosphate(3-) + AMP + L-glutamyl-tRNA(Glu)  (intracellular)
   Genes: MetaCyc_GHDM_1727_MONOMER

10. L-Isoleucine:tRNA(Ile) ligase (AMP-forming), EC 6.1.1.5
   H(+) + diphosphate(3-) + AMP + L-isoleucyl-tRNA(Ile) ⇌ L-isoleucine zwitterion + ATP + tRNA(Ile)  (intracellular)
   Genes: Plut_0423 or MetaCyc_GHDM_434_MONOMER

11. L-Histidine:tRNA(His) ligase (AMP-forming), EC 6.1.1.21
   H(+) + diphosphate(3-) + AMP + L-histidyl-tRNA(His) ⇌ L-histidine zwitterion + ATP + tRNA(His)  (intracellular)
   Genes: Plut_1786 or MetaCyc_GHDM_1794_MONOMER

12. L-Phenylalanine:tRNA(Ala) ligase (AMP-forming), EC 6.1.1.20
   H(+) + diphosphate(3-) + AMP + L-phenylalanyl-tRNA(Phe) ⇌ ATP + tRNA(Phe) + L-phenylalanine  (intracellular)
   Genes: Plut_0119 or Plut_0711 or MetaCyc_GHDM_726_MONOMER or MetaCyc_GHDM_129_MONOMER

13. L-Arginine:tRNA(Arg) ligase (AMP-forming), EC 6.1.1.19
   2 H(+) + diphosphate(3-) + AMP + Arg-tRNA(Arg) ⇌ ATP + L-argininium(1+) + tRNA(Arg)  (intracellular)
   Genes: Plut_2092 or MetaCyc_GHDM_2095_MONOMER

14. glycine:tRNA(Gly) ligase (AMP-forming), EC 6.1.1.14
   H(+) + diphosphate(3-) + AMP + glycyl-tRNA(Gly) ⇌ glycine + ATP + tRNA(Gly)  (intracellular)
   Genes: Plut_0017 or MetaCyc_GHDM_17_MONOMER

15. L-Aspartate:tRNA(Asp) ligase (AMP-forming), EC 6.1.1.12, 6.1.1.23
   ATP + L-aspartate(1-) + tRNA(Asp) ⇌ diphosphate(3-) + AMP + L-aspartyl-tRNA(Asn)  (intracellular)
   Genes: Plut_1320 or MetaCyc_GHDM_1330_MONOMER

16. L-Serine:tRNA(Ser) ligase (AMP-forming), EC 6.1.1.11
   H(+) + diphosphate(3-) + AMP + L-seryl-tRNA(Ser) ⇌ ATP + L-serine + tRNA(Ser)  (intracellular)
   Genes: Plut_0594 or MetaCyc_GHDM_609_MONOMER

17. L-serine:tRNASec ligase (AMP-forming), EC 6.1.1.11
   H(+) + ATP + L-serine + tRNA(Sec) ⇌ diphosphate(3-) + AMP + L-seryl-tRNA(Sec)  (intracellular)
   Genes: Plut_0594 or MetaCyc_GHDM_609_MONOMER

18. L-Valine:tRNAVal ligase (AMP-forming), EC 6.1.1.9
   H(+) + diphosphate(3-) + AMP + L-valyl-tRNA(Val) ⇌ L-valine zwitterion + ATP + tRNA(Val)  (intracellular)
   Genes: Plut_0386 or MetaCyc_GHDM_397_MONOMER

19. L-Alanine:tRNA(Ala) ligase (AMP-forming), EC 6.1.1.7
   H(+) + diphosphate(3-) + AMP + Ala-tRNA(Ala) ⇌ ATP + L-alanine zwitterion + tRNA(Ala)  (intracellular)
   Genes: Plut_1952 or MetaCyc_GHDM_1950_MONOMER

20. L-Lysine:tRNALys ligase (AMP-forming), EC 6.1.1.6
   H(+) + ATP + L-lysinium(1+) + MNXM95609 ⇌ diphosphate(3-) + AMP + L-lysyl-tRNA(Lys)  (intracellular)
   Genes: Plut_1357 or MetaCyc_GHDM_1367_MONOMER

21. L-Leucine:tRNA(Leu) ligase (AMP-forming), EC 6.1.1.4
   H(+) + diphosphate(3-) + AMP + Leu-tRNA(Leu) ⇌ L-leucine zwitterion + ATP + tRNA(Leu)  (intracellular)
   Genes: Plut_1636 or MetaCyc_GHDM_1641_MONOMER

22. L-Threonine:tRNA(Thr) ligase (AMP-forming), EC 6.1.1.3
   H(+) + diphosphate(3-) + AMP + L-threonyl-tRNA(Thr) ⇌ L-threonine zwitterion + ATP + tRNA(Thr)  (intracellular)
   Genes: Plut_0123 or MetaCyc_GHDM_133_MONOMER

23. L-Tryptophan -tRNA(Trp) ligase (AMP-forming), EC 6.1.1.2
   H(+) + diphosphate(3-) + AMP + L-tryptophyl-tRNA(Trp) ⇌ ATP + tRNA(Trp) + L-tryptophan zwitterion  (intracellular)
   Genes: Plut_2090 or MetaCyc_GHDM_2093_MONOMER

24. L-Tyrosine:tRNA(Tyr) ligase (AMP-forming), EC 6.1.1.1
   H(+) + diphosphate(3-) + AMP + L-tyrosyl-tRNA(Tyr) ⇌ ATP + L-tyrosine zwitterion + tRNA(Tyr)  (intracellular)
   Genes: Plut_0568 or MetaCyc_GHDM_582_MONOMER

25. L-proline:tRNA(Pro) ligase (AMP-forming), EC 6.1.1.15
   H(+) + diphosphate(3-) + AMP + L-prolyl-tRNA(Pro) ⇌ L-proline + ATP + tRNA(Pro)  (intracellular)
   Genes: Plut_1492 or MetaCyc_GHDM_1502_MONOMER

Genes: Plut_1472, Plut_1721, MetaCyc_GHDM_1727_MONOMER, Plut_0423, MetaCyc_GHDM_434_MONOMER, Plut_1786, MetaCyc_GHDM_1794_MONOMER, Plut_0119, Plut_0711, MetaCyc_GHDM_726_MONOMER, MetaCyc_GHDM_129_MONOMER, Plut_2092, MetaCyc_GHDM_2095_MONOMER, Plut_0211, MetaCyc_GHDM_221_MONOMER, Plut_0017, MetaCyc_GHDM_17_MONOMER, Plut_1320, MetaCyc_GHDM_1330_MONOMER, Plut_0594, MetaCyc_GHDM_609_MONOMER, Plut_1186, MetaCyc_GHDM_1194_MONOMER, Plut_0386, MetaCyc_GHDM_397_MONOMER, Plut_1952, MetaCyc_GHDM_1950_MONOMER, Plut_1357, MetaCyc_GHDM_1367_MONOMER, Plut_1636, MetaCyc_GHDM_1641_MONOMER, Plut_0123, MetaCyc_GHDM_133_MONOMER, Plut_2090, MetaCyc_GHDM_2093_MONOMER, Plut_0568, MetaCyc_GHDM_582_MONOMER, Plut_1492, MetaCyc_GHDM_1502_MONOMER, Plut_0163, Plut_0337, Plut_1749, MetaCyc_GHDM_174_MONOMER, MetaCyc_GHDM_348_MONOMER

Subsystem: Aminoacyl-tRNA biosynthesis